De Novo Triacylglycerol Biosynthesis TG(20:3(5Z,8Z,11Z)/16:1(9Z)/20:3(8Z,11Z,14Z)) (PW162110)

Organism: Bos taurus
Category: Metabolic
Propagated by homology from PW035767

Description:
A triglyceride (TG, triacylglycerol, TAG, or triacylglyceride) is an ester derived from glycerol and three fatty acids. Triglycerides are the main constituents of body fat in humans and other animals, as well as vegetable fat. They are also present in the blood to enable the bidirectional transference of adipose fat and blood glucose from the liver, and are a major component of human skin oils. (Wikipedia) De novo biosynthesis of triglycerides is also known as the phosphatidic acid pathway, and it is mainly associated with the liver and adipose tissue. All membrane-localized enzymes are coloured dark green in the image. First, dihydroxyacetone phosphate (or glycerone phosphate) from glycolysis is used by the cytosolic enzyme glycerol-3-phosphate dehydrogenase [NAD(+)] to synthesize sn-glycerol 3-phosphate. Second, the mitochondrial outer membrane enzyme glycerol-3-phosphate acyltransferase esterifies an acyl-group to the sn-1 position of sn-glycerol 3-phosphate to form 1-acyl-sn-glycerol 3-phosphate (lysophosphatidic acid or LPA). The next three steps are localized to the endoplasmic reticulum membrane. The enzyme 1-acyl-sn-glycerol-3-phosphate acyltransferase converts LPA into phosphatidic acid (1,2-diacyl-sn-glycerol 3-phosphate) by esterifying an acyl-group to the sn-2 position of the glycerol backbone. Next, magnesium-dependent phosphatidate phosphatase catalyzes the conversion of phosphatidic acid into diacylglycerol. Last, the enzyme diacylglycerol O-acyltransferase synthesizes triacylglycerol from diacylglycerol and a fatty acyl-CoA.

Reactions among these elements:
1. Dihydroxyacetone phosphate + NADH => Glycerol 3-phosphate + NAD; catalyst: Glycerol-3-phosphate dehydrogenase [NAD(+)], cytoplasmic (GPD1)
2. Meadoyl-CoA + Glycerol 3-phosphate => Coenzyme A + LysoPA(20:3(5Z,8Z,11Z)/0:0); catalyst: Glycerol-3-phosphate acyltransferase (GNPAT)
3. LysoPA(20:3(5Z,8Z,11Z)/0:0) + Palmitoleyl-CoA => Coenzyme A + PA(20:3(5Z,8Z,11Z)/16:1(9Z)); catalyst: 1-Acyl-sn-glycerol-3-phosphate acyltransferase
4. PA(20:3(5Z,8Z,11Z)/16:1(9Z)) + Water => DG(20:3(5Z,8Z,11Z)/16:1(9Z)/0:0) + Phosphate; catalyst: Phosphatidate phosphatase
5. DG(20:3(5Z,8Z,11Z)/16:1(9Z)/0:0) + Dihomo-γ-Linolenoyl-CoA => TG(20:3(5Z,8Z,11Z)/16:1(9Z)/20:3(8Z,11Z,14Z)) + Coenzyme A; catalyst: Diacylglycerol O-acyltransferase

Proteins:
Glycerol-3-phosphate dehydrogenase [NAD(+)], cytoplasmic (GPD1, Q5EA88)

Metabolites:
Coenzyme A; DG(20:3(5Z,8Z,11Z)/16:1(9Z)/0:0); Dihomo-γ-Linolenoyl-CoA; Dihydroxyacetone phosphate; Glycerol 3-phosphate; Hydrogen Ion; LysoPA(20:3(5Z,8Z,11Z)/0:0); Meadoyl-CoA; NAD; NADH; PA(20:3(5Z,8Z,11Z)/16:1(9Z)); Palmitoleyl-CoA; Phosphate; TG(20:3(5Z,8Z,11Z)/16:1(9Z)/20:3(8Z,11Z,14Z)); Water